ecHuman-GEM-basic (HanhanXioyoge/ECOMAP): Reactions with no subsystem (part 10 of 33)
Organism: Homo sapiens
7234 reactions and 1890 genes.

reaction | equation | compartment | EC | gene rule | PMID
Metabolism (Formation/Degradation) of AspLysGlu (reversible) | aspartate + glutamate + lysine -> 2 H2O + Aspartyl-Lysyl-Glutamate | cytosol | - | - | -
Metabolism (Formation/Degradation) of AspLysGlu | 2 H2O + Aspartyl-Lysyl-Glutamate -> aspartate + glutamate + lysine | cytosol | - | - | -
Metabolism (Formation/Degradation) of AspLysHis (reversible) | aspartate + histidine + lysine -> 2 H2O + Aspartyl-Lysyl-Histidine | cytosol | - | - | -
Metabolism (Formation/Degradation) of AspLysHis | 2 H2O + Aspartyl-Lysyl-Histidine -> aspartate + histidine + lysine | cytosol | - | - | -
Metabolism (Formation/Degradation) of AspMetAsp (reversible) | 2 aspartate + methionine -> 2 H2O + Aspartyl-Methionyl-Aspartate | cytosol | - | - | -
Metabolism (Formation/Degradation) of AspMetAsp | 2 H2O + Aspartyl-Methionyl-Aspartate -> 2 aspartate + methionine | cytosol | - | - | -
Metabolism (Formation/Degradation) of AspProLys (reversible) | aspartate + lysine + proline -> 2 H2O + Aspartyl-Prolyl-Lysine | cytosol | - | - | -
Metabolism (Formation/Degradation) of AspProLys | 2 H2O + Aspartyl-Prolyl-Lysine -> aspartate + lysine + proline | cytosol | - | - | -
Metabolism (Formation/Degradation) of CysAspPhe (reversible) | aspartate + cysteine + phenylalanine -> 2 H2O + Cystyl-Aspartyl-Phenylalanine | cytosol | - | - | -
Metabolism (Formation/Degradation) of CysAspPhe | 2 H2O + Cystyl-Aspartyl-Phenylalanine -> aspartate + cysteine + phenylalanine | cytosol | - | - | -
Metabolism (Formation/Degradation) of HisAsp (reversible) | aspartate + histidine -> H2O + Histidyl-Aspartate | cytosol | - | - | -
Metabolism (Formation/Degradation) of HisAsp | H2O + Histidyl-Aspartate -> aspartate + histidine | cytosol | - | - | -
Metabolism (Formation/Degradation) of IleAsp (reversible) | aspartate + isoleucine -> H2O + Isolecyl-Aspartate | cytosol | - | - | -
Metabolism (Formation/Degradation) of IleAsp | H2O + Isolecyl-Aspartate -> aspartate + isoleucine | cytosol | - | - | -
Metabolism (Formation/Degradation) of LeuAspLys (reversible) | aspartate + leucine + lysine -> 2 H2O + Leucyl-Aspartyl-Lysine | cytosol | - | - | -
Metabolism (Formation/Degradation) of LeuAspLys | 2 H2O + Leucyl-Aspartyl-Lysine -> aspartate + leucine + lysine | cytosol | - | - | -
Metabolism (Formation/Degradation) of PheAsp (reversible) | aspartate + phenylalanine -> H2O + Phenylalanyl-Aspartate | cytosol | - | - | -
Metabolism (Formation/Degradation) of PheAsp | H2O + Phenylalanyl-Aspartate -> aspartate + phenylalanine | cytosol | - | - | -
Metabolism (Formation/Degradation) of PheLeuAsp (reversible) | aspartate + leucine + phenylalanine -> 2 H2O + Phenylalanyl-Leucyl-Aspartate | cytosol | - | - | -
Metabolism (Formation/Degradation) of PheLeuAsp | 2 H2O + Phenylalanyl-Leucyl-Aspartate -> aspartate + leucine + phenylalanine | cytosol | - | - | -
Metabolism (Formation/Degradation) of TrpAspAsp (reversible) | 2 aspartate + tryptophan -> 2 H2O + Tryptophanyl-Aspartyl-Aspartate | cytosol | - | - | -
Metabolism (Formation/Degradation) of TrpAspAsp | 2 H2O + Tryptophanyl-Aspartyl-Aspartate -> 2 aspartate + tryptophan | cytosol | - | - | -
Metabolism (Formation/Degradation) of TrpValAsp (reversible) | aspartate + tryptophan + valine -> 2 H2O + Tryptophanyl-Valyl-Aspartate | cytosol | - | - | -
Metabolism (Formation/Degradation) of TrpValAsp | 2 H2O + Tryptophanyl-Valyl-Aspartate -> aspartate + tryptophan + valine | cytosol | - | - | -
Metabolism (Formation/Degradation) of TrpGlyAsp (reversible) | aspartate + glycine + tryptophan -> 2 H2O + Tryptophanyl-Glycyl-Aspartate | cytosol | - | - | -
Metabolism (Formation/Degradation) of TrpGlyAsp | 2 H2O + Tryptophanyl-Glycyl-Aspartate -> aspartate + glycine + tryptophan | cytosol | - | - | -
Hydrolysis of Glycylycine for Uptake (reversible) | 2 glycine -> H2O + Glycyl-Glycine | cytosol | - | CNDP2 or CNDP1 | -
Hydrolysis of Glycylycine for Uptake | H2O + Glycyl-Glycine -> 2 glycine | cytosol | - | CNDP2 or CNDP1 | -
Hydrolysis of Glycylproline (reversible) | glycine + proline -> H2O + L-Prolinylglycine | cytosol | - | PEPD | -
Hydrolysis of Glycylproline | H2O + L-Prolinylglycine -> glycine + proline | cytosol | - | PEPD | -
(reversible) | glycine + leukotriene E4 -> H2O + LTD4 | cytosol | - | - | -
MAR08552 | H2O + LTD4 -> glycine + leukotriene E4 | cytosol | - | - | -
phenylacetyl-CoA:glycine N-phenylacetyltransferase | glycine + phenylacetyl-CoA -> CoA + H+ + phenylacetylglycine | cytosol | 2.3.1.13 | GLYAT | -
Hydrolysis of Leucylglycine (reversible) | glycine + leucine -> H2O + Leucyl-Glycine | cytosol | - | - | -
Hydrolysis of Leucylglycine | H2O + Leucyl-Glycine -> glycine + leucine | cytosol | - | - | -
Glycine N-Acyltransferase, Phenylacetate | glycine + phenylacetyl-CoA -> CoA + H+ + Phenylacetylglycine_phacgly | cytosol | 2.3.1.13 | - | -
MAR10108 | glycine + hyocholoyl-CoA -> CoA + H+ + glycohyocholic acid | cytosol | - | - | -
MAR10114 | glycine + dehydrocholoyl-CoA -> CoA + H+ + glycodehydrocholic acid | cytosol | - | - | -
MAR10131 | glycine + ursodeoxycholoyl-CoA -> CoA + glycoursodeoxycholate | cytosol | - | - | -
Glycoursodeoxycholic acid sulfotransferase | glycoursodeoxycholate + PAPS -> H+ + PAP + Glycoursodeoxycholic acid 3-sulfate | cytosol | 2.8.2.14 | SULT2A1 | -
Formation of Glycoursodeoxycholate | glycine + Ursodeoxycholyl Coenzyme A -> CoA + glycoursodeoxycholate | cytosol | - | BAAT | -
Metabolism (Formation/Degradation) of GlyHisLys (reversible) | glycine + histidine + lysine -> 2 H2O + Glycyl-Histidyl-Lysine | cytosol | - | - | -
Metabolism (Formation/Degradation) of GlyHisLys | 2 H2O + Glycyl-Histidyl-Lysine -> glycine + histidine + lysine | cytosol | - | - | -
Metabolism (Formation/Degradation) of GlyLysCys (reversible) | cysteine + glycine + lysine -> 2 H2O + Glycyl-Lysyl-Cysteine | cytosol | - | - | -
Metabolism (Formation/Degradation) of GlyLysCys | 2 H2O + Glycyl-Lysyl-Cysteine -> cysteine + glycine + lysine | cytosol | - | - | -
(reversible) | cysteine + L-dopaquinone -> 5-S-cysteinyldopa | cytosol | - | - | -
MAR06877 | 5-S-cysteinyldopa -> cysteine + L-dopaquinone | cytosol | - | - | -
MAR08685 | 3-mercaptolactate + cysteine + NAD+ -> 3-mercaptolactate-cysteine-disulfide + H+ + NADH | cytosol | - | - | -
Formation of Sulfocysteine | cysteine + H+ + sulfite -> S-Sulfo-L-Cysteine | cytosol | - | - | -
Formation of Sulfocysteine (reversible) | S-Sulfo-L-Cysteine -> cysteine + H+ + sulfite | cytosol | - | - | -
Metabolism (Formation/Degradation) of CysCys (reversible) | 2 cysteine -> H2O + Cystyl-Cysteine | cytosol | - | - | -
Metabolism (Formation/Degradation) of CysCys | H2O + Cystyl-Cysteine -> 2 cysteine | cytosol | - | - | -
Metabolism (Formation/Degradation) of CysGlnMet (reversible) | cysteine + glutamine + methionine -> 2 H2O + Cystyl-Glutaminyl-Methionine | cytosol | - | - | -
Metabolism (Formation/Degradation) of CysGlnMet | 2 H2O + Cystyl-Glutaminyl-Methionine -> cysteine + glutamine + methionine | cytosol | - | - | -
Metabolism (Formation/Degradation) of CysGluHis (reversible) | cysteine + glutamate + histidine -> 2 H2O + Cystyl-Glutamyl-Histidine | cytosol | - | - | -
Metabolism (Formation/Degradation) of CysGluHis | 2 H2O + Cystyl-Glutamyl-Histidine -> cysteine + glutamate + histidine | cytosol | - | - | -
Metabolism (Formation/Degradation) of CysGluTrp (reversible) | cysteine + glutamate + tryptophan -> 2 H2O + Cystyl-Glutamyl-Tryptophan | cytosol | - | - | -
Metabolism (Formation/Degradation) of CysGluTrp | 2 H2O + Cystyl-Glutamyl-Tryptophan -> cysteine + glutamate + tryptophan | cytosol | - | - | -
Metabolism (Formation/Degradation) of CysLeuThr (reversible) | cysteine + leucine + threonine -> 2 H2O + Cystyl-Leucyl-Threonine | cytosol | - | - | -
Metabolism (Formation/Degradation) of CysLeuThr | 2 H2O + Cystyl-Leucyl-Threonine -> cysteine + leucine + threonine | cytosol | - | - | -
Metabolism (Formation/Degradation) of CysSerMet (reversible) | cysteine + methionine + serine -> 2 H2O + Cystyl-Seryl-Methionine | cytosol | - | - | -
Metabolism (Formation/Degradation) of CysSerMet | 2 H2O + Cystyl-Seryl-Methionine -> cysteine + methionine + serine | cytosol | - | - | -
Metabolism (Formation/Degradation) of HisCysCys (reversible) | 2 cysteine + histidine -> 2 H2O + Histidyl-Cystyl-Cysteine | cytosol | - | - | -
Metabolism (Formation/Degradation) of HisCysCys | 2 H2O + Histidyl-Cystyl-Cysteine -> 2 cysteine + histidine | cytosol | - | - | -
Metabolism (Formation/Degradation) of LysCysHis (reversible) | cysteine + histidine + lysine -> 2 H2O + Lysyl-Cysteinyl-Histidine | cytosol | - | - | -
Metabolism (Formation/Degradation) of LysCysHis | 2 H2O + Lysyl-Cysteinyl-Histidine -> cysteine + histidine + lysine | cytosol | - | - | -
Metabolism (Formation/Degradation) of ProCys (reversible) | cysteine + proline -> H2O + Prolyl-Cysteine | cytosol | - | - | -
Metabolism (Formation/Degradation) of ProCys | H2O + Prolyl-Cysteine -> cysteine + proline | cytosol | - | - | -
Metabolism (Formation/Degradation) of TyrCysGly (reversible) | cysteine + glycine + tyrosine -> 2 H2O + Tyrosyl-Cysteinyl-Glycine | cytosol | - | - | -
Metabolism (Formation/Degradation) of TyrCysGly | 2 H2O + Tyrosyl-Cysteinyl-Glycine -> cysteine + glycine + tyrosine | cytosol | - | - | -
Metabolism (Formation/Degradation) of TyrCysThr (reversible) | cysteine + threonine + tyrosine -> 2 H2O + Tyrosyl-Cysteinyl-Threonine | cytosol | - | - | -
Metabolism (Formation/Degradation) of TyrCysThr | 2 H2O + Tyrosyl-Cysteinyl-Threonine -> cysteine + threonine + tyrosine | cytosol | - | - | -
Dopamine-O-Quinone Cysteine Addition | cysteine + dopamine-O-quinone -> 5-S-Cysteinyldopamine | cytosol | - | - | -
L-threonine acetaldehyde-lyase (glycine-forming) | threonine -> acetaldehyde + glycine | cytosol | - | - | -
Metabolism (Formation/Degradation) of GlyLysPhe (reversible) | glycine + lysine + phenylalanine -> 2 H2O + Glycyl-Lysyl-Phenylalanine | cytosol | - | - | -
Metabolism (Formation/Degradation) of GlyLysPhe | 2 H2O + Glycyl-Lysyl-Phenylalanine -> glycine + lysine + phenylalanine | cytosol | - | - | -
Metabolism (Formation/Degradation) of GlyTyrLys (reversible) | glycine + lysine + tyrosine -> 2 H2O + Glycyl-Tyrosyl-Lysine | cytosol | - | - | -
Metabolism (Formation/Degradation) of GlyTyrLys | 2 H2O + Glycyl-Tyrosyl-Lysine -> glycine + lysine + tyrosine | cytosol | - | - | -
Metabolism (Formation/Degradation) of GlyValHis (reversible) | glycine + histidine + valine -> 2 H2O + Glycyl-Valyl-Histidine | cytosol | - | - | -
Metabolism (Formation/Degradation) of GlyValHis | 2 H2O + Glycyl-Valyl-Histidine -> glycine + histidine + valine | cytosol | - | - | -
Metabolism (Formation/Degradation) of HisGlyLys (reversible) | glycine + histidine + lysine -> 2 H2O + Histidyl-Lysyl-Lysine | cytosol | - | - | -
Metabolism (Formation/Degradation) of HisGlyLys | 2 H2O + Histidyl-Lysyl-Lysine -> glycine + histidine + lysine | cytosol | - | - | -
Metabolism (Formation/Degradation) of SerGlyGlu (reversible) | glutamate + glycine + serine -> 2 H2O + Seryl-Glycyl-Glutamate | cytosol | - | - | -
Metabolism (Formation/Degradation) of SerGlyGlu | 2 H2O + Seryl-Glycyl-Glutamate -> glutamate + glycine + serine | cytosol | - | - | -
5-Formyltetrahydrofolate:L-glutamate N-formiminotransferase | 5-formyl-THF + glutamate -> H+ + THF + N-formyl-L-glutamate | cytosol | 2.1.2.5 | FTCD | -
Metabolism (Formation/Degradation) of GlnProGlu (reversible) | glutamate + glutamine + proline -> 2 H2O + Glutaminyl-Prolyl-Glutamate | cytosol | - | - | -
Metabolism (Formation/Degradation) of GlnProGlu | 2 H2O + Glutaminyl-Prolyl-Glutamate -> glutamate + glutamine + proline | cytosol | - | - | -
Metabolism (Formation/Degradation) of GlnTrpGlu (reversible) | glutamate + glutamine + tryptophan -> 2 H2O + Glutaminyl-Tryptophanyl-Glutamate | cytosol | - | - | -
Metabolism (Formation/Degradation) of GlnTrpGlu | 2 H2O + Glutaminyl-Tryptophanyl-Glutamate -> glutamate + glutamine + tryptophan | cytosol | - | - | -
Metabolism (Formation/Degradation) of GluGlu (reversible) | 2 glutamate -> H2O + Glutamyl-Glutamate | cytosol | - | - | -
Metabolism (Formation/Degradation) of GluGlu | H2O + Glutamyl-Glutamate -> 2 glutamate | cytosol | - | - | -
Metabolism (Formation/Degradation) of GluIleLys (reversible) | glutamate + isoleucine + lysine -> 2 H2O + Glutamyl-Isoleucyl-Lysine | cytosol | - | - | -
Metabolism (Formation/Degradation) of GluIleLys | 2 H2O + Glutamyl-Isoleucyl-Lysine -> glutamate + isoleucine + lysine | cytosol | - | - | -
Metabolism (Formation/Degradation) of GluLeu (reversible) | glutamate + leucine -> H2O + Glutamyl-Leucine | cytosol | - | - | -
Metabolism (Formation/Degradation) of GluLeu | H2O + Glutamyl-Leucine -> glutamate + leucine | cytosol | - | - | -
Metabolism (Formation/Degradation) of GluMet (reversible) | glutamate + methionine -> H2O + Glutamyl-Methionine | cytosol | - | - | -
Metabolism (Formation/Degradation) of GluMet | H2O + Glutamyl-Methionine -> glutamate + methionine | cytosol | - | - | -
Metabolism (Formation/Degradation) of GluMetHis (reversible) | glutamate + histidine + methionine -> 2 H2O + Glutamyl-Methioninyl-Histidine | cytosol | - | - | -
Metabolism (Formation/Degradation) of GluMetHis | 2 H2O + Glutamyl-Methioninyl-Histidine -> glutamate + histidine + methionine | cytosol | - | - | -
Metabolism (Formation/Degradation) of GluThr (reversible) | glutamate + threonine -> H2O + Glutamyl-Threonine | cytosol | - | - | -
Metabolism (Formation/Degradation) of GluThr | H2O + Glutamyl-Threonine -> glutamate + threonine | cytosol | - | - | -
Metabolism (Formation/Degradation) of GluThrLys (reversible) | glutamate + lysine + threonine -> 2 H2O + Glutamyl-Threonyl-Lysine | cytosol | - | - | -
Metabolism (Formation/Degradation) of GluThrLys | 2 H2O + Glutamyl-Threonyl-Lysine -> glutamate + lysine + threonine | cytosol | - | - | -
Metabolism (Formation/Degradation) of HisGlu (reversible) | glutamate + histidine -> H2O + Histidyl-Glutamate | cytosol | - | - | -
Metabolism (Formation/Degradation) of HisGlu | H2O + Histidyl-Glutamate -> glutamate + histidine | cytosol | - | - | -
Metabolism (Formation/Degradation) of HisGluGln (reversible) | glutamate + glutamine + histidine -> 2 H2O + Histidyl-Glutamyl-Glutamine | cytosol | - | - | -
Metabolism (Formation/Degradation) of HisGluGln | 2 H2O + Histidyl-Glutamyl-Glutamine -> glutamate + glutamine + histidine | cytosol | - | - | -
Metabolism (Formation/Degradation) of HisLysGlu (reversible) | glutamate + histidine + lysine -> 2 H2O + Histidyl-Lysyl-Glutamate | cytosol | - | - | -
Metabolism (Formation/Degradation) of HisLysGlu | 2 H2O + Histidyl-Lysyl-Glutamate -> glutamate + histidine + lysine | cytosol | - | - | -
Metabolism (Formation/Degradation) of IleGlnGlu (reversible) | glutamate + glutamine + isoleucine -> 2 H2O + Isolecyl-Glutaminyl-Glutamate | cytosol | - | - | -
Metabolism (Formation/Degradation) of IleGlnGlu | 2 H2O + Isolecyl-Glutaminyl-Glutamate -> glutamate + glutamine + isoleucine | cytosol | - | - | -
Metabolism (Formation/Degradation) of LysGluGlu (reversible) | 2 glutamate + lysine -> 2 H2O + Lysyl-Glutamyl-Glutamate | cytosol | - | - | -
Metabolism (Formation/Degradation) of LysGluGlu | 2 H2O + Lysyl-Glutamyl-Glutamate -> 2 glutamate + lysine | cytosol | - | - | -
Metabolism (Formation/Degradation) of ProGluLys (reversible) | glutamate + lysine + proline -> 2 H2O + Prolyl-Glutamatsyl-Lysine | cytosol | - | - | -
Metabolism (Formation/Degradation) of ProGluLys | 2 H2O + Prolyl-Glutamatsyl-Lysine -> glutamate + lysine + proline | cytosol | - | - | -
Metabolism (Formation/Degradation) of ThrGlnGlu (reversible) | glutamate + glutamine + threonine -> 2 H2O + Threonyl-Glutaminyl-Glutamate | cytosol | - | - | -
Metabolism (Formation/Degradation) of ThrGlnGlu | 2 H2O + Threonyl-Glutaminyl-Glutamate -> glutamate + glutamine + threonine | cytosol | - | - | -
Metabolism (Formation/Degradation) of TrpGluGly (reversible) | glutamate + glycine + tryptophan -> 2 H2O + Tryptophanyl-Glutamyl-Glycine | cytosol | - | - | -
Metabolism (Formation/Degradation) of TrpGluGly | 2 H2O + Tryptophanyl-Glutamyl-Glycine -> glutamate + glycine + tryptophan | cytosol | - | - | -
Metabolism (Formation/Degradation) of TrpGluLeu (reversible) | glutamate + leucine + tryptophan -> 2 H2O + Tryptophanyl-Glutamyl-Leucine | cytosol | - | - | -
Metabolism (Formation/Degradation) of TrpGluLeu | 2 H2O + Tryptophanyl-Glutamyl-Leucine -> glutamate + leucine + tryptophan | cytosol | - | - | -
Metabolism (Formation/Degradation) of TrpGluPro (reversible) | glutamate + proline + tryptophan -> 2 H2O + Tryptophanyl-Glutamyl-Proline | cytosol | - | - | -
Metabolism (Formation/Degradation) of TrpGluPro | 2 H2O + Tryptophanyl-Glutamyl-Proline -> glutamate + proline + tryptophan | cytosol | - | - | -
Metabolism (Formation/Degradation) of TrpGluTyr (reversible) | glutamate + tryptophan + tyrosine -> 2 H2O + Tryptophanyl-Glutamyl-Tyrosine | cytosol | - | - | -
Metabolism (Formation/Degradation) of TrpGluTyr | 2 H2O + Tryptophanyl-Glutamyl-Tyrosine -> glutamate + tryptophan + tyrosine | cytosol | - | - | -
Metabolism (Formation/Degradation) of TrpThrGlu (reversible) | glutamate + threonine + tryptophan -> 2 H2O + Tryptophanyl-Threonyl-Glutamate | cytosol | - | - | -
Metabolism (Formation/Degradation) of TrpThrGlu | 2 H2O + Tryptophanyl-Threonyl-Glutamate -> glutamate + threonine + tryptophan | cytosol | - | - | -
Metabolism (Formation/Degradation) of TyrGlu (reversible) | glutamate + tyrosine -> H2O + Tyrosyl-Glutamate | cytosol | - | - | -
Metabolism (Formation/Degradation) of TyrGlu | H2O + Tyrosyl-Glutamate -> glutamate + tyrosine | cytosol | - | - | -
Formation of Vanilpyruvic Acid from Vanilalanine (reversible) | glutamate + Vanilpyruvic Acid -> 3-O-methyldopa + AKG | cytosol | 2.6.1.2 | GPT2 or GPT | -
Formation of Vanilpyruvic Acid from Vanilalanine | 3-O-methyldopa + AKG -> glutamate + Vanilpyruvic Acid | cytosol | 2.6.1.2 | GPT2 or GPT | -
Formation of Vanil-Lactate | H+ + NADH + Vanilpyruvic Acid -> NAD+ + Vanil-Lactate | cytosol | - | - | -
Formation of Vanil-Lactate (reversible) | NAD+ + Vanil-Lactate -> H+ + NADH + Vanilpyruvic Acid | cytosol | - | - | -
L-Phenylalanine:2-oxoglutarate aminotransferase | AKG + phenylalanine -> glutamate + phenylpyruvate | cytosol | 2.6.1.1, 2.6.1.5, 2.6.1.57 | GOT1 or GOT2 or TAT | -
Phenylpyruvate:oxygen oxidoreductase (hydroxylating,decarboxylating) | O2 + phenylpyruvate -> 2-hydroxyphenylacetate + CO2 | cytosol | 1.13.11.27 | HPD | -
Formation of Phenyl-Lactate (reversible) | H+ + NADH + phenylpyruvate -> NAD+ + Phenyllactate | cytosol | 1.1.1.28 | - | -
Formation of Phenyl-Lactate | NAD+ + Phenyllactate -> H+ + NADH + phenylpyruvate | cytosol | 1.1.1.28 | - | -
L-tyrosine:2-oxoglutarate aminotransferase | AKG + tyrosine -> 4-hydroxyphenylpyruvate + glutamate | cytosol | 2.6.1.1, 2.6.1.5, 2.6.1.57 | GOT1 or GOT2 or TAT | -
4-Hydroxyphenylpyruvate:oxygen oxidoreductase (hydroxylating,decarboxylating) | 4-hydroxyphenylpyruvate + O2 -> CO2 + homogentisate | cytosol | 1.13.11.27 | HPD | -
MAR04702 | homogentisate + NADPH + O2 -> CO2 + gentisate aldehyde + H2O + NADP+ | cytosol | 4.1.1.- | - | -
Gentisate aldehyde:NAD+ oxidoreductase | gentisate aldehyde + H2O + NAD+ -> 2,5-dihydroxybenzoate + 2 H+ + NADH | cytosol | 1.2.1.29 | AOX1 | -
MAR04704 | gentisate aldehyde + H2O + O2 -> 2,5-dihydroxybenzoate + H+ + H2O2 | cytosol | 1.2.3.1 | AOX1 | -
Homogentisate:oxygen 1,2-oxidoreductase (decyclizing) | homogentisate + O2 -> 4-maleylacetoacetate + H+ | cytosol | 1.13.11.5 | HGD | -
4-Maleylacetoacetate cis-trans-isomerase | 4-maleylacetoacetate -> fumarylacetoacetate | cytosol | 5.2.1.2 | GSTZ1 | -
4-fumarylacetoacetate fumarylhydrolase | fumarylacetoacetate + H2O -> acetoacetate + fumarate + H+ | cytosol | 3.7.1.2 | FAH | -
Acetoacetate:CoA ligase (AMP-forming) | acetoacetate + ATP + CoA -> acetoacetyl-CoA + AMP + PPi | cytosol | 6.2.1.16 | AACS | -
Alternative Route for Formation of Succinylacetone, from Fumarylacetoacetate | fumarylacetoacetate + H+ + NADH -> NAD+ + Succinyl-Acetoacetate | cytosol | - | - | -
Alternative Route for Formation of Succinylacetone, from Succinyl-Acetoacetate | H+ + Succinyl-Acetoacetate -> CO2 + Succinylacetone | cytosol | - | - | -
Alternative Route for Formation of Succinylacetone, from Maleylacetoacetate | 4-maleylacetoacetate + H+ + NADH -> NAD+ + Succinyl-Acetoacetate | cytosol | - | - | -
MAR06782 | 4-hydroxyphenylpyruvate + H+ + NADH -> 4-hydroxyphenyllactate + NAD+ | cytosol | 1.1.1.222, 1.1.1.237 | - | -
3-(4-hydroxyphenyl)lactate hydro-lyase (4-coumarate-forming) | 4-hydroxyphenyllactate -> 4-coumarate + H2O | cytosol | - | - | -
4-Coumarate:CoA ligase (AMP-forming) | 4-coumarate + ATP + CoA -> 4-coumaroyl-CoA + AMP + PPi | cytosol | 6.2.1.12 | - | -
MAR06785 | 4-coumaroyl-CoA + CoA + H2O + NAD+ -> 4-hydroxybenzoyl-CoA + acetyl-CoA + H+ + NADH | cytosol | - | - | -
4-Hydroxybenzoyl-CoA hydrolase | 4-hydroxybenzoyl-CoA + H2O -> 4-hydroxybenzoate + CoA + H+ | cytosol | 3.1.2.23 | - | -
MAR05338 | acetyl-CoA + S-[2-carboxy-1-(1H-imidazol-4-yl)ethyl]-L-cysteine -> CoA + H+ + N-acetyl-S-[2-carboxy-1-(1H-imidazol-4-yl)ethyl]-L-cysteine | cytosol | 2.3.1.199 | ELOVL5 or ELOVL1 or ELOVL4 or ELOVL3 or ELOVL7 or ELOVL6 or ELOVL2 | -
(reversible) | acetyl-CoA + spermidine -> CoA + H+ + N1-acetylspermidine | cytosol | 2.3.1.57 | SAT1 or SAT2 | -
MAR06938 | CoA + H+ + N1-acetylspermidine -> acetyl-CoA + spermidine | cytosol | 2.3.1.57 | SAT1 or SAT2 | -
(reversible) | acetyl-CoA + spermidine -> CoA + H+ + N8-acetylspermidine | cytosol | - | - | -
MAR06940 | CoA + H+ + N8-acetylspermidine -> acetyl-CoA + spermidine | cytosol | - | - | -
carboxybiotin-carboxyl-carrier-protein:acetyl-CoA carboxytransferase | acetyl-CoA + carboxybiotin-carboxyl-carrier -> apoC-lys_btn + malonyl-CoA | cytosol | 6.4.1.2 | ACACB or ACACA | -
MAR07671 | apoC-lys_btn + H2O -> MAM00185c + biocytin | cytosol | 3.4.-.- | - | -
MAR07669 | MAM00185c + lysine -> apoC-lys + H+ + H2O | cytosol | - | - | -
Biotinyl-5'-AMP:apo-[carboxylase] ligase (AMP-forming) | apoC-lys + biotinyl-5-AMP -> AMP + apoC-lys_btn + H+ | cytosol | 6.3.4.9, 6.3.4.10, 6.3.4.11, 6.3.4.15 | HLCS | -
biotin-carboxyl-carrier-protein:carbon-dioxide ligase (ADP-forming) | apoC-lys_btn + ATP + HCO3- -> ADP + carboxybiotin-carboxyl-carrier + H+ + Pi | cytosol | 6.3.4.14 | ACACB or ACACA | -
N6-D-Biotinyl-L-lysine amidohydrolase | biocytin + H2O -> biotin + lysine | cytosol | 3.5.1.12 | BTD | -
biotin:CoA ligase (AMP-forming) | ATP + biotin + H+ -> biotinyl-5-AMP + PPi | cytosol | 6.3.4.9, 6.3.4.10, 6.3.4.11, 6.3.4.15 | HLCS | -
Formation of Homocitrulline | carbamoyl-phosphate + lysine -> H+ + Pi + Homocitrulline | cytosol | 2.1.3.8 | - | -
Formation of Homocitrulline (reversible) | H+ + Pi + Homocitrulline -> carbamoyl-phosphate + lysine | cytosol | 2.1.3.8 | - | -
Metabolism (Formation/Degradation) of GlnHisLys (reversible) | glutamine + histidine + lysine -> 2 H2O + Glutaminyl-Histidyl-Lysine | cytosol | - | - | -
Metabolism (Formation/Degradation) of GlnHisLys | 2 H2O + Glutaminyl-Histidyl-Lysine -> glutamine + histidine + lysine | cytosol | - | - | -
HCO3-:L-glutamine amido-ligase (ADP-forming, carbamate-phosphorylating) | 2 ATP + glutamine + H2O + HCO3- -> 2 ADP + carbamoyl-phosphate + glutamate + 2 H+ + Pi | cytosol | 6.3.5.5 | CAD | -
5-phosphoribosylamine:diphosphate phospho-alpha-D-ribosyltransferase (glutamate-amidating) | glutamine + H2O + PRPP -> 5-phosphoribosylamine + glutamate + PPi | cytosol | 2.4.2.14 | PPAT | -
L-Glutamine:tRNA(Gln) ligase (AMP-forming) | ATP + glutamine + tRNA(gln) -> AMP + L-glutaminyl-tRNA(gln) + PPi | cytosol | 6.1.1.18 | QARS1 | -
MAR05161 | 1218 ATP + 31 glycyl-tRNA(gly) + 1219 H2O + 30 L-alanyl-tRNA(ala) + 9 L-arginyl-tRNA(arg) + 21 L-asparaginyl-tRNA(asn) + 25 L-aspartyl-tRNA(asp) + 12 L-cysteinyl-tRNA(cys) + 17 L-glutaminyl-tRNA(gln) + 25 L-glutamyl-tRNA(glu) + 13 L-histidyl-tRNA(his) + 18 L-isoleucyl-tRNA(ile) + 31 L-leucyl-tRNA(leu) + 35 L-lysyl-tRNA(lys) + 5 L-methionyl-tRNA(met) + 8 L-phenylalanyl-tRNA(phe) + 21 L-prolyl-tRNA(pro) + 18 L-seryl-tRNA(ser) + 22 L-threonyl-tRNA(thr) + 8 L-tryptophanyl-tRNA(trp) + 21 L-tyrosyl-tRNA(tyr) + 36 L-valyl-tRNA(val) -> 1218 ADP + 1618 H+ + haptoglobin + 1218 Pi + 30 tRNA(ala) + 9 tRNA(arg) + 21 tRNA(asn) + 25 tRNA(asp) + 12 tRNA(cys) + 17 tRNA(gln) + 25 tRNA(glu) + 31 tRNA(gly) + 13 tRNA(his) + 18 tRNA(ile) + 31 tRNA(leu) + 35 tRNA(lys) + 5 tRNA(met) + 8 tRNA(phe) + 21 tRNA(pro) + 18 tRNA(ser) + 22 tRNA(thr) + 8 tRNA(trp) + 21 tRNA(tyr) + 36 tRNA(val) | cytosol | - | - | -
MAR05273 | 405 ATP + 810 H2O + haptoglobin -> 405 ADP + 30 alanine + 9 arginine + 21 asparagine + 25 aspartate + 12 cysteine + 25 glutamate + 17 glutamine + 31 glycine + 411 H+ + 13 histidine + 18 isoleucine + 31 leucine + 35 lysine + 5 methionine + 8 phenylalanine + 405 Pi + 21 proline + 18 serine + 22 threonine + 8 tryptophan + 21 tyrosine + 36 valine | cytosol | - | - | -
MAR08607 | 4-methylthio-2-oxobutanoic acid + glutamine + 2 H+ -> glutamate + methionine | cytosol | - | - | -
Methionine Transaminase | methionine + pyruvate -> alanine + 4-Methyl-Thio-Oxo-Butyrate | cytosol | 3.1.1.3 | - | -
Methionine Decarboxylase | H+ + 4-Methyl-Thio-Oxo-Butyrate -> CO2 + 3-Methyl-Thio-Propionate | cytosol | 3.1.1.3 | - | -
Metabolism (Formation/Degradation) of HisMet (reversible) | histidine + methionine -> H2O + Histidyl-Methionine | cytosol | - | - | -
Metabolism (Formation/Degradation) of HisMet | H2O + Histidyl-Methionine -> histidine + methionine | cytosol | - | - | -
Formation of Methyl-Histidine | histidine + SAM -> H+ + SAH + 3-Methylhistidine | cytosol | 2.1.1.- | - | -
Formation of Methyl-Histidine (reversible) | H+ + SAH + 3-Methylhistidine -> histidine + SAM | cytosol | 2.1.1.- | - | -
Metabolism (Formation/Degradation) of GlnHisHis (reversible) | glutamine + 2 histidine -> 2 H2O + Glutaminyl-Histidyl-Histidine | cytosol | - | - | -
Metabolism (Formation/Degradation) of GlnHisHis | 2 H2O + Glutaminyl-Histidyl-Histidine -> glutamine + 2 histidine | cytosol | - | - | -
Phenylacetyl-CoA:L-glutamine alpha-N-phenylacetyltransferase | glutamine + phenylacetyl-CoA -> CoA + phenylacetylglutamine | cytosol | - | - | -
L-glutamine amidohydrolase | glutamine + H2O -> glutamate + H+ + NH3 | cytosol | 3.5.1.2, 3.5.1.38 | GLS2 | -
Metabolism (Formation/Degradation) of GlnLysLys (reversible) | glutamine + 2 lysine -> 2 H2O + Glutaminyl-Lysyl-Lysine | cytosol | - | - | -
Metabolism (Formation/Degradation) of GlnLysLys | 2 H2O + Glutaminyl-Lysyl-Lysine -> glutamine + 2 lysine | cytosol | - | - | -
Metabolism (Formation/Degradation) of GlnLysTrp (reversible) | glutamine + lysine + tryptophan -> 2 H2O + Glutaminyl-Lysyl-Tryptophan | cytosol | - | - | -
Metabolism (Formation/Degradation) of GlnLysTrp | 2 H2O + Glutaminyl-Lysyl-Tryptophan -> glutamine + lysine + tryptophan | cytosol | - | - | -
Metabolism (Formation/Degradation) of GlnTyrLeu (reversible) | glutamine + leucine + tyrosine -> 2 H2O + Glutaminyl-Tyrosyl-Leucine | cytosol | - | - | -
Metabolism (Formation/Degradation) of GlnTyrLeu | 2 H2O + Glutaminyl-Tyrosyl-Leucine -> glutamine + leucine + tyrosine | cytosol | - | - | -
Metabolism (Formation/Degradation) of HisMetGln (reversible) | glutamine + histidine + methionine -> 2 H2O + Histidyl-Methionyl-Glutamine | cytosol | - | - | -
Metabolism (Formation/Degradation) of HisMetGln | 2 H2O + Histidyl-Methionyl-Glutamine -> glutamine + histidine + methionine | cytosol | - | - | -
Metabolism (Formation/Degradation) of LysGlnPhe (reversible) | glutamine + lysine + phenylalanine -> 2 H2O + Lysyl-Glutaminyl-Phenylalanine | cytosol | - | - | -
Metabolism (Formation/Degradation) of LysGlnPhe | 2 H2O + Lysyl-Glutaminyl-Phenylalanine -> glutamine + lysine + phenylalanine | cytosol | - | - | -
Metabolism (Formation/Degradation) of MetGlnTyr (reversible) | glutamine + methionine + tyrosine -> 2 H2O + Methionyl-Glutaminyl-Tyrosine | cytosol | - | - | -
Metabolism (Formation/Degradation) of MetGlnTyr | 2 H2O + Methionyl-Glutaminyl-Tyrosine -> glutamine + methionine + tyrosine | cytosol | - | - | -
Metabolism (Formation/Degradation) of PheGlnPhe (reversible) | glutamine + 2 phenylalanine -> 2 H2O + Phenylalanyl-Glutaminyl-Phenylalanine | cytosol | - | - | -
Metabolism (Formation/Degradation) of PheGlnPhe | 2 H2O + Phenylalanyl-Glutaminyl-Phenylalanine -> glutamine + 2 phenylalanine | cytosol | - | - | -
Metabolism (Formation/Degradation) of PheTyrGln (reversible) | glutamine + phenylalanine + tyrosine -> 2 H2O + Phenylalanyl-Tyrosinyl-Glutamine | cytosol | - | - | -
Metabolism (Formation/Degradation) of PheTyrGln | 2 H2O + Phenylalanyl-Tyrosinyl-Glutamine -> glutamine + phenylalanine + tyrosine | cytosol | - | - | -
Metabolism (Formation/Degradation) of ProGlnPro (reversible) | glutamine + 2 proline -> 2 H2O + Prolyl-Glutaminyl-Proline | cytosol | - | - | -
Metabolism (Formation/Degradation) of ProGlnPro | 2 H2O + Prolyl-Glutaminyl-Proline -> glutamine + 2 proline | cytosol | - | - | -
Metabolism (Formation/Degradation) of ProValGln (reversible) | glutamine + proline + valine -> 2 H2O + Prolyl-Valyl-Glutamine | cytosol | - | - | -
Metabolism (Formation/Degradation) of ProValGln | 2 H2O + Prolyl-Valyl-Glutamine -> glutamine + proline + valine | cytosol | - | - | -
Metabolism (Formation/Degradation) of ThrGlnTyr (reversible) | glutamine + threonine + tyrosine -> 2 H2O + Threonyl-Glutaminyl-Tyrosine | cytosol | - | - | -
Metabolism (Formation/Degradation) of ThrGlnTyr | 2 H2O + Threonyl-Glutaminyl-Tyrosine -> glutamine + threonine + tyrosine | cytosol | - | - | -
Metabolism (Formation/Degradation) of TrpGlnGln (reversible) | 2 glutamine + tryptophan -> 2 H2O + Tryptophanyl-Glutaminyl-Glutamine | cytosol | - | - | -
Metabolism (Formation/Degradation) of TrpGlnGln | 2 H2O + Tryptophanyl-Glutaminyl-Glutamine -> 2 glutamine + tryptophan | cytosol | - | - | -
Metabolism (Formation/Degradation) of TrpTyrGln (reversible) | glutamine + tryptophan + tyrosine -> 2 H2O + Tryptophanyl-Tyrosyl-Glutamine | cytosol | - | - | -
Metabolism (Formation/Degradation) of TrpTyrGln | 2 H2O + Tryptophanyl-Tyrosyl-Glutamine -> glutamine + tryptophan + tyrosine | cytosol | - | - | -
L-Tryptophan, Tetrahydrobiopterin:Oxygen Oxidoreductase (5-Hydroxylating) | O2 + tetrahydrobiopterin + tryptophan -> 5-hydroxy-L-tryptophan + dihydrobiopterin + H2O | cytosol | 1.14.16.4 | TPH1 or TPH2 | -
5-Hydroxy-L-tryptophan decarboxy-lyase | 5-hydroxy-L-tryptophan + H+ -> CO2 + serotonin | cytosol | 4.1.1.28 | DDC | -
5-Hydroxytryptamine:oxygen oxidoreductase(deaminating)(flavin-containing) | H2O + O2 + serotonin -> 5-hydroxyindoleacetaldehyde + H+ + H2O2 + NH3 | cytosol | 1.4.3.4 | MAOB or MAOA | -
5-Hydroxyindoleacetaldehyde:NAD+ oxidoreductase | 5-hydroxyindoleacetaldehyde + H2O + NAD+ -> 5-hydroxyindoleacetate + 2 H+ + NADH | cytosol | 1.2.1.3 | ALDH3A2 or ALDH2 or ALDH1B1 or ALDH9A1 or ALDH7A1 | -
5-hydroxyindoleacetaldehyde:oxygen oxidoreductase | 5-hydroxyindoleacetaldehyde + H2O + O2 -> 5-hydroxyindoleacetate + H+ + H2O2 | cytosol | 1.2.3.1 | AOX1 | -
MAR04561 | 5-hydroxyindoleacetaldehyde + H+ + NADPH -> 5-hydroxytryptophol + NADP+ | cytosol | 1.1.1.1 | ADHFE1 or ADH6 or ADH1A or ADH7 or ADH1B or ADH5 or ADH4 or ADH1C | -
(reversible) | 5-hydroxytryptophol + NADP+ -> 5-hydroxyindoleacetaldehyde + H+ + NADPH | cytosol | 1.1.1.1 | ADHFE1 or ADH6 or ADH1A or ADH7 or ADH1B or ADH5 or ADH4 or ADH1C | -
MAR04563 | 5-hydroxytryptophol + SAM -> 5-methoxytryptophol + H+ + SAH | cytosol | 2.1.1.6 | COMT or LRRC51 | -
5-hydroxy-L-tryptophan:oxygen 2,3-dioxygenase (indole-decyclizing) | 5-hydroxy-L-tryptophan + O2 -> 5-hydroxy-N-formylkynurenine | cytosol | 1.13.11.52 | IDO1 or IDO2 | -
Aryl-formylamine amidohydrolase | 5-hydroxy-N-formylkynurenine + H2O -> 5-hydroxykynurenine + formate + H+ | cytosol | 3.5.1.9 | AFMID | -
5-Hydroxykynurenamine decarboxy-lyase | 5-hydroxykynurenine + H+ -> 5-hydroxykynurenamine + CO2 | cytosol | 4.1.1.28 | DDC | -
5-Hydroxykynurenamine:oxygen oxidoreductase(deaminating)(flavin-containing) | 5-hydroxykynurenamine + O2 -> 4,6-dihydroxyquinoline + H+ + H2O2 + NH3 | cytosol | 1.4.3.4 | MAOB or MAOA | -
formamidopyrimidine nucleoside triphosphate amidohydrolase | 2,5-diaminopyrimidine nucleoside triphosphate + formate + H+ -> formamidopyrimidine nucleoside triphosphate + H2O | cytosol | 3.5.4.16 | GCH1 | -
formamidopyrimidine nucleoside triphosphate amidohydrolase (reversible) | formamidopyrimidine nucleoside triphosphate + H2O -> 2,5-diaminopyrimidine nucleoside triphosphate + formate + H+ | cytosol | 3.5.4.16 | GCH1 | -
2,5-diaminopyrimidine nucleoside triphosphate mutase (reversible) | 2,5-diaminopyrimidine nucleoside triphosphate -> 2,5-diamino-6-(5-triphosphoryl-3,4-trihydroxy-2-oxopentyl)-amino-4-oxopyrimidine | cytosol | 3.5.4.16 | GCH1 | -
2-amino-4-hydroxy-6-(erythro-1,2,3-trihydroxypropyl) dihydropteridine triphosphate hydrolase | 2,5-diamino-6-(5-triphosphoryl-3,4-trihydroxy-2-oxopentyl)-amino-4-oxopyrimidine -> 6-[(1S,2R)-1,2-dihydroxy-3-triphosphooxypropyl]-7,8-dihydropterin + H2O | cytosol | 3.5.4.16 | GCH1 | -
2-amino-4-hydroxy-6-(erythro-1,2,3-trihydroxypropyl) dihydropteridine triphosphate lyase | 6-[(1S,2R)-1,2-dihydroxy-3-triphosphooxypropyl]-7,8-dihydropterin -> 6-pyruvoyltetrahydropterin + triphosphate | cytosol | 4.2.3.12 | PTS | -
tetrahydrobiopterin:NADP+ oxidoreductase (6-pyruvoyltetrahydropterin-forming) | 6-pyruvoyltetrahydropterin + 2 H+ + 2 NADPH -> 2 NADP+ + tetrahydrobiopterin | cytosol | 1.1.1.153 | SPR | -
5,6,7,8-tetrahydrobiopterin:NAD+ oxidoreductase (reversible) | NAD+ + tetrahydrobiopterin -> dihydrobiopterin + H+ + NADH | cytosol | 1.5.1.34 | QDPR | -
5,6,7,8-tetrahydrobiopterin:NAD+ oxidoreductase | dihydrobiopterin + H+ + NADH -> NAD+ + tetrahydrobiopterin | cytosol | 1.5.1.34 | QDPR | -
L-Phenylalanine,tetrahydrobiopterin:oxygen oxidoreductase (4-hydroxylating) | O2 + phenylalanine + tetrahydrobiopterin -> dihydrobiopterin + H2O + tyrosine | cytosol | 1.14.16.1 | PAH | -
5,6,7,8-tetrahydrobiopterin:NADP+ oxidoreductase | dihydrobiopterin + H+ + NADPH -> NADP+ + tetrahydrobiopterin | cytosol | 1.5.1.34 | QDPR | -
tetrahydrobiopterin:NADP+ oxidoreductase (6-pyruvoyltetrahydropterin-forming) (reversible) | 2 NADP+ + tetrahydrobiopterin -> 6-pyruvoyltetrahydropterin + 2 H+ + 2 NADPH | cytosol | 1.1.1.153 | SPR | -
6-Lactoyl-5,6,7,8-tetrahydropterin:NADP+ 2'-oxidoreductase | 6-pyruvoyltetrahydropterin + H+ + NADPH -> 6-lactoyl-5,6,7,8-tetrahydropterin + NADP+ | cytosol | 1.1.1.153, 1.1.1.220 | SPR | -
tetrahydrobiopterin:NADP+ oxidoreductase | 6-lactoyl-5,6,7,8-tetrahydropterin + H+ + NADPH -> NADP+ + tetrahydrobiopterin | cytosol | 1.1.1.153 | SPR | -
5,6,7,8-tetrahydrobiopterin:NADP+ oxidoreductase (reversible) | NADP+ + tetrahydrobiopterin -> dihydrobiopterin + H+ + NADPH | cytosol | 1.5.1.34 | QDPR | -
L-tryptophan,tetrahydrobiopterin:oxygen oxidoreductase(5-hydroxylating) | O2 + tetrahydrobiopterin + tryptophan -> 4alpha-hydroxytetrahydrobiopterin + 5-hydroxy-L-tryptophan | cytosol | 1.14.16.4 | TPH1 or TPH2 | -
MAR04539 | 4alpha-hydroxytetrahydrobiopterin -> H2O + O2-4a-cyclic-tetrahydrobiopterin | cytosol | 4.2.1.96 | PCBD2 or PCBD1 | -
(reversible) | H2O + O2-4a-cyclic-tetrahydrobiopterin -> 4alpha-hydroxytetrahydrobiopterin | cytosol | 4.2.1.96 | PCBD2 or PCBD1 | -
4a-hydroxytetrahydrobiopterin hydro-lyase | 4alpha-hydroxytetrahydrobiopterin -> H2O + quinonoid dihydrobiopterin | cytosol | 4.2.1.96 | PCBD2 or PCBD1 | -
(reversible) | quinonoid dihydrobiopterin -> O2-4a-cyclic-tetrahydrobiopterin | cytosol | 4.2.1.96 | PCBD2 or PCBD1 | -
MAR04541 | O2-4a-cyclic-tetrahydrobiopterin -> quinonoid dihydrobiopterin | cytosol | 4.2.1.96 | PCBD2 or PCBD1 | -
4a-hydroxytetrahydrobiopterin hydro-lyase (reversible) | H2O + quinonoid dihydrobiopterin -> 4alpha-hydroxytetrahydrobiopterin | cytosol | 4.2.1.96 | PCBD2 or PCBD1 | -
4a-hydroxytetrahydrobiopterin hydro-lyase | 4alpha-hydroxytetrahydrobiopterin -> dihydrobiopterin + H2O | cytosol | 4.2.1.96 | PCBD2 or PCBD1 | -
L-Tyrosine,tetrahydrobiopterin:oxygen oxidoreductase (3-hydroxylating) | O2 + tetrahydrobiopterin + tyrosine -> dihydrobiopterin + H2O + L-dopa | cytosol | 1.14.16.2 | TH | -
MAR06730 | L-dopa + SAM -> 3-O-methyldopa + H+ + SAH | cytosol | 2.1.1.6 | COMT or LRRC51 | -
3,4-Dihydroxy-L-phenylalanine carboxy-lyase | H+ + L-dopa -> CO2 + dopamine | cytosol | 4.1.1.28 | DDC | -
MAR07689 | dopamine + PAPS -> dopamine-3-O-sulfate + H+ + PAP | cytosol | 2.8.2.1 | SULT1A1 or SULT1A2 or SULT1A4 or SULT1A3 | -
Dopamine 4-O-Sulfotransferase | dopamine + PAPS -> H+ + PAP + Dopamine 4-O-Sulphate | cytosol | 2.8.2.1 | SULT1A1 or SULT1A3 | -
Dopamine 4-O-Glucuronidation | dopamine + UDP-glucuronate -> H+ + UDP + Dopamine-4-O-Glucuronide | cytosol | 2.4.1.17 | (CHPF and CHSY1) or CSGALNACT1 or CSGALNACT2 or CHSY3 | -
Dopamine 3-O-Glucuronidation | dopamine + UDP-glucuronate -> H+ + UDP + Dopamine-3-O-Glucuronide | cytosol | 2.4.1.17 | (CHPF and CHSY1) or CSGALNACT1 or CSGALNACT2 or CHSY3 | -
Tyrosinase: Dopamine Oxidation | 2 dopamine + O2 -> 2 dopamine-O-quinone + 2 H2O | cytosol | 1.14.18.1 | TYR | -
(reversible) | L-dopa + L-dopachrome -> 2-carboxy-2,3-dihydro-5,6-dihydroxyindole + L-dopaquinone | cytosol | - | - | -
(reversible) | 2-carboxy-2,3-dihydro-5,6-dihydroxyindole + NAD+ -> H+ + L-dopachrome + NADH | cytosol | - | - | -